374_genome (pavan-kumar-s/community_modelling): L-aspartate degradation I
Organism: an organism or community that the file does not name
7 reactions and 2 genes.

1. L-Aspartate:2-oxoglutarate aminotransferase (rxn00260_c0), EC 2.6.1.1
   2-Oxoglutarate + L-Aspartate ⇌ L-Glutamate + Oxaloacetate  (cytosol)
   Genes: NODE_1_327083_328207
   KEGG R00355; MetaNetX MNXR96079

2. L-Phenylalanine:2-oxoglutarate aminotransferase (rxn00493_c0), EC 2.6.1.57
   2-Oxoglutarate + L-Phenylalanine ⇌ L-Glutamate + Phenylpyruvate  (cytosol)
   Genes: NODE_1_327083_328207 or NODE_2_317355_316198
   MetaNetX MNXR102631

3. L-Tyrosine:2-oxoglutarate aminotransferase (rxn00527_c0), EC 2.6.1.57
   2-Oxoglutarate + L-Tyrosine ⇌ L-Glutamate + p-hydroxyphenylpyruvate  (cytosol)
   Genes: NODE_1_327083_328207 or NODE_2_317355_316198
   KEGG R00734; MetaNetX MNXR105000

4. L-Cysteine:2-oxoglutarate aminotransferase (rxn00647_c0), EC 2.6.1.1
   2-Oxoglutarate + L-Cysteine ⇌ L-Glutamate + Mercaptopyruvate  (cytosol)
   Genes: NODE_1_327083_328207
   KEGG R00895, R00896; MetaNetX MNXR96990

5. L-Cysteate:2-oxoglutarate aminotransferase (rxn01757_c0), EC 2.6.1.1
   2-Oxoglutarate + L-Cysteate ⇌ L-Glutamate + 3-Sulfopyruvate  (cytosol)
   Genes: NODE_1_327083_328207
   KEGG R02433; MetaNetX MNXR95161

6. 3-Sulfino-L-alanine:2-oxoglutarate aminotransferase (rxn01906_c0), EC 2.6.1.1
   2-Oxoglutarate + 3-Sulfinoalanine ⇌ L-Glutamate + 3-Sulfinopyruvate  (cytosol)
   Genes: NODE_1_327083_328207
   KEGG R02619; MetaNetX MNXR107620

7. L-erythro-4-Hydroxyglutamate:2-oxoglutarate aminotransferase (rxn15507_c0), EC 2.6.1.1
   2-Oxoglutarate + (2S,4R)-2-amino-4-hydroxypentanedioate ⇌ L-Glutamate + (2R)-2-hydroxy-4-oxopentanedioate  (cytosol)
   Genes: NODE_1_327083_328207

Genes: NODE_1_327083_328207, NODE_2_317355_316198